Enterobacter-Hormaechei (paromita98/RECONSTRUCTION-OF-GENOME-SCALE-METABOLIC-MODEL): trypanothione biosynthesis
Organism: Enterobacter hormaechei
6 reactions and 2 genes.

reaction | equation | compartment | EC | gene rule | PMID
rxn01403_c0: gamma-L-Glutamyl-L-cysteinyl-glycine:spermidine ligase (ADP-forming) | ATP + GSH + Spermidine => Phosphate + H+ + ADP + Glutathionylspermidine | cytosol | 6.3.1.9, 6.3.1.8 | NZ_CP035385_1_4002756_4000903 or NZ_CP035385_1_4066646_4067803 | -
rxn02706_c0: Glutathionylspermidine:glutathione ligase (ADP-forming) | ATP + GSH + Glutathionylspermidine => Phosphate + H+ + ADP + TSH | cytosol | 6.3.1.9 | NZ_CP035385_1_4066646_4067803 | -
rxn12042_c0: glutathione:spermine ligase (ADP-forming) | ATP + GSH + Spermine => Phosphate + H+ + ADP + Glutathionylspermine | cytosol | 6.3.1.9 | NZ_CP035385_1_4066646_4067803 | -
rxn12043_c0: glutathione:glutathionylspermine ligase (ADP-forming) | ATP + GSH + Glutathionylspermine => Phosphate + H+ + ADP + Bis(glutathionyl)spermine | cytosol | 6.3.1.9 | NZ_CP035385_1_4066646_4067803 | -
rxn12044_c0: glutathione:aminopropylcadaverine ligase (ADP-forming) | ATP + GSH + Aminopropylcadaverine => Phosphate + H+ + ADP + Glutathionylaminopropylcadaverine | cytosol | 6.3.1.9 | NZ_CP035385_1_4066646_4067803 | -
rxn12045_c0: glutathione:glutathionylaminopropylcadaverine ligase (ADP-forming) | ATP + GSH + Glutathionylaminopropylcadaverine => Phosphate + H+ + ADP + Homotrypanothione | cytosol | 6.3.1.9 | NZ_CP035385_1_4066646_4067803 | -